One subsystem of 342942.7 (emmamglass/ProbioticsAndWomensHealth), a genome-scale metabolic model of Mediterraneibacter glycyrrhizinilyticus: 8 reactions and 21 genes.
The model file names no subsystems; reactions are grouped by the subsystem or pathway that their identifiers have in BiGG, VMH, KEGG or MetaCyc, so a group may be only a fragment of its pathway.
Gene identifiers with a prefix, such as brk:CWS35_01960, appear to be sequence matches in KEGG and can belong to other species.

1. ATP:selenate adenylyltransferase, EC 2.7.7.4
   Selenate + ATP <=> PPi + Adenylylselenate  (cytosol)
   Genes: brk:CWS35_01960 or ipo:Ilyop_2848 or pcay:FRD00_13355 or ckl:CKL_1795 or geo:Geob_1441 or rpc:RPC_4017 or cac:CA_C0110 or por:APT59_06090 or aace:A0U92_07850

2. Selenocystathionine L-homocysteine-lyase (deaminating), EC 4.4.1.8
   Selenocystathionine + H2O <=> Selenohomocysteine + NH3 + Pyruvate  (cytosol)
   Genes: rho:RHOM_05045

3. 5-methyltetrahydropteroyltri-L-glutamate:L-selenohomocysteine Se-methyltransferase, EC 2.1.1.13, 2.1.1.14
   5-Methyltetrahydropteroyltri-L-glutamate + Selenohomocysteine <=> Tetrahydropteroyltri-L-glutamate + Selenomethionine  (cytosol)
   Genes: rgn:RGna_04075 or daa:AKL17_2636 or eel:EUBELI_01383

4. Selenomethionine methanethiol-lyase (deaminating), EC 4.4.1.1, 4.4.1.11
   Selenomethionine + H2O <=> Methaneselenol + NH3 + 2-Oxobutyrate  (cytosol)
   Genes: ksd:KS2013_1226

5. methaneselenol:NADP+ oxidoreductase, EC 1.8.1.9
   Methylselenic acid + 2 NADPH + 3 H+ <=> Methaneselenol + 2 H2O + 2 NADP  (cytosol)
   Genes: rgn:RGna_12625 or rha:RHA1_ro11234 or git:C6V83_10585 or rgn:RGna_14165

6. Hydrogen selenide:NADP+ oxidoreductase, EC 1.8.1.-, 1.8.1.9
   3 NADPH + 4 H+ + Selenite <=> 3 H2O + 3 NADP + Selenide  (cytosol)
   Genes: rgn:RGna_12625 or rha:RHA1_ro11234 or git:C6V83_10585 or rgn:RGna_14165

7. Selenide,Water Dikinase, EC 2.7.9.3
   H2O + ATP + Selenide <=> Phosphate + AMP + H+ + Selenophosphate  (cytosol)
   Genes: csh:Closa_1017

8. Selenocysteine synthase, EC 2.9.1.1
   Selenophosphate + L-Seryl-tRNA(Sec) <=> L-Selenocysteinyl-tRNA(Sec) + Phosphate + 2 H+  (cytosol)
   Genes: emar:D1013_18855 or csci:HDCHBGLK_00553

Genes: brk:CWS35_01960, ipo:Ilyop_2848, pcay:FRD00_13355, ckl:CKL_1795, geo:Geob_1441, rpc:RPC_4017, cac:CA_C0110, por:APT59_06090, aace:A0U92_07850, emar:D1013_18855, csci:HDCHBGLK_00553, rho:RHOM_05045, rgn:RGna_12625, rha:RHA1_ro11234, git:C6V83_10585, rgn:RGna_14165, rgn:RGna_04075, daa:AKL17_2636, eel:EUBELI_01383, ksd:KS2013_1226, csh:Closa_1017

Subsystem: Selenocompound metabolism